One subsystem of MEint3163Balanced (celawson87/reverseEcology), a genome-scale metabolic model of an organism or community that the file does not name: 4 reactions and 4 genes.

reaction | equation | compartment | EC | gene rule | PMID
cytochrome oxidase bd (menaquinol-8: 2 protons) | 2 H+ [cytoplasm] + Menaquinol 8 [cytoplasm] + 0.5 O2 [cytoplasm] -> H2O [cytoplasm] + Menaquinone 8 [cytoplasm] + 2 H+ [extracellular] | several | - | kb|g.236116.CDS.759 | -
succinate dehyrdogenase | Ubiquinone-8 + FADH2 -> Ubiquinol-8 + FAD | cytoplasm | - | kb|g.236116.CDS.761 and kb|g.236116.CDS.760 | -
cytochrome oxidase bo3 (ubiquinol-8: 2.5 protons) | 2.5 H+ [cytoplasm] + 0.5 O2 [cytoplasm] + Ubiquinol-8 [cytoplasm] -> H2O [cytoplasm] + 2.5 H+ [extracellular] + Ubiquinone-8 [cytoplasm] | several | - | unknown genes and kb|g.236116.CDS.759 and unknown genes | -
Succinate:(acceptor) oxidoreductase | Succinate + FAD -> Fumarate + FADH2 | cytoplasm | 1.3.99.1 | (kb|g.236116.CDS.761 and unknown gene and kb|g.236116.CDS.760) or kb|g.236116.CDS.628 | -

Genes: kb|g.236116.CDS.759, kb|g.236116.CDS.761, kb|g.236116.CDS.760, kb|g.236116.CDS.628

Subsystem: Succinate dehydrogenase